Pathway: Valine, leucine and isoleucine degradation - Helicobacter pylori UM298
KEGG pathway hem00280
Organism: Helicobacter pylori UM298 (Prokaryotes > Bacteria > Campylobacterota > Helicobacter)
Projected from a reference pathway through KEGG orthologs, so not all of it need apply to this organism.
Class: Metabolism > Amino acid metabolism

[Reactions]
L-Leucine <=> 4-Methyl-2-oxopentanoate. L-Leucine + 2-Oxoglutarate <=> 4-Methyl-2-oxopentanoate + L-Glutamate (R01090, EC 2.6.1.42). Catalysed by branched-chain amino acid aminotransferase: K748_04995.
Acetyl-CoA <=> Acetoacetyl-CoA. 2 Acetyl-CoA <=> CoA + Acetoacetyl-CoA (R00238, EC 2.3.1.9). Catalysed by acetyl-CoA C-acetyltransferase: K748_00640.
(S)-3-Hydroxyisobutyrate <=> (S)-Methylmalonate semialdehyde. (S)-3-Hydroxyisobutyrate + NAD+ <=> (S)-Methylmalonate semialdehyde + NADH + H+ (R05066, EC 1.1.1.31). Catalysed by 3-hydroxyisobutyrate dehydrogenase: K748_00415.
Acetoacetate <=> Acetoacetyl-CoA. Succinyl-CoA + Acetoacetate <=> Succinate + Acetoacetyl-CoA (R00410, EC 2.8.3.5). Catalysed by 3-oxoacid CoA-transferase subunit A: K748_00645; 3-oxoacid CoA-transferase subunit B: K748_00650.
L-Valine <=> 3-Methyl-2-oxobutanoic acid. L-Valine + 2-Oxoglutarate <=> 3-Methyl-2-oxobutanoic acid + L-Glutamate (R01214, EC 2.6.1.42). Catalysed by branched-chain amino acid aminotransferase: K748_04995.
L-Isoleucine <=> (S)-3-Methyl-2-oxopentanoic acid. L-Isoleucine + 2-Oxoglutarate <=> (S)-3-Methyl-2-oxopentanoic acid + L-Glutamate (R02199, EC 2.6.1.42). Catalysed by branched-chain amino acid aminotransferase: K748_04995.
